De Novo Triacylglycerol Biosynthesis TG(15:0/18:3(9Z,12Z,15Z)/20:3(8Z,11Z,14Z)) (SMP0088950, PW089969)

Organism: Rattus norvegicus
Category: Metabolic

Description
A triglyceride (TG, triacylglycerol, TAG, or triacylglyceride) is an ester derived from glycerol and three fatty acids. Triglycerides are the main constituents of body fat in humans and other animals, as well as vegetable fat. They are also present in the blood to enable the bidirectional transference of adipose fat and blood glucose from the liver, and are a major component of human skin oils (Wikipedia). De novo biosynthesis of triglycerides is also known as the phosphatidic acid pathway, and it is mainly associated with the liver and adipose tissue. All membrane-localized enzymes are coloured dark green in the image. First, dihydroxyacetone phosphate (or glycerone phosphate) from glycolysis is used by the cytosolic enzyme glycerol-3-phosphate dehydrogenase [NAD(+)] to synthesize sn-glycerol 3-phosphate. Second, the mitochondrial outer membrane enzyme glycerol-3-phosphate acyltransferase esterifies an acyl-group to the sn-1 position of sn-glycerol 3-phosphate to form 1-acyl-sn-glycerol 3-phosphate (lysophosphatidic acid or LPA). The next three steps are localized to the endoplasmic reticulum membrane. The enzyme 1-acyl-sn-glycerol-3-phosphate acyltransferase converts LPA into phosphatidic acid (1,2-diacyl-sn-glycerol 3-phosphate) by esterifying an acyl-group to the sn-2 position of the glycerol backbone. Next, magnesium-dependent phosphatidate phosphatase catalyzes the conversion of phosphatidic acid into diacylglycerol. Last, the enzyme diacylglycerol O-acyltransferase synthesizes triacylglycerol from diacylglycerol and a fatty acyl-CoA.

Reactions and transport
1. NADH + Dihydroxyacetone phosphate + Hydrogen Ion => NAD + Glycerol 3-phosphate; catalyst: Glycerol-3-phosphate dehydrogenase [NAD(+)], cytoplasmic (Gpd1l)
2. Pentadecanoyl-CoA + Glycerol 3-phosphate => Coenzyme A + LPA(15:0/0:0); catalyst: Glycerol-3-phosphate acyltransferase 2, mitochondrial (Gpat2)
3. Transport: LPA(15:0/0:0) [Mitochondrial Outer Membrane] => LPA(15:0/0:0) [Endoplasmic Reticulum Membrane]
4. alpha-Linolenoyl-CoA + LPA(15:0/0:0) => Coenzyme A + PA(15:0/18:3(9Z,12Z,15Z)); catalyst: 1-acylglycerol-3-phosphate O-acyltransferase 1
5. Water + PA(15:0/18:3(9Z,12Z,15Z)) => DG(15:0/18:3(9Z,12Z,15Z)/0:0) + Phosphate; catalyst: Lipin 2
6. Dihomo-gamma-Linolenoyl-CoA + DG(15:0/18:3(9Z,12Z,15Z)/0:0) => Coenzyme A + TG(15:0/18:3(9Z,12Z,15Z)/20:3(8Z,11Z,14Z)); catalyst: Diacylglycerol O-acyltransferase (Dgat1)

Linked pathways
Glycolysis via Dihydroxyacetone phosphate

Proteins
Glycerol-3-phosphate dehydrogenase [NAD(+)] (Gpd1l, D3ZAP9); Glycerol-3-phosphate acyltransferase 2, mitochondrial (Gpat2, D3ZI76); 1-acylglycerol-3-phosphate O-acyltransferase 1; Lipin 2; Diacylglycerol O-acyltransferase 1 (Dgat1, Q9ERM3)

Metabolites
Coenzyme A; DG(15:0/18:3(9Z,12Z,15Z)/0:0); Dihomo-gamma-Linolenoyl-CoA; Dihydroxyacetone phosphate; Glycerol 3-phosphate; Hydrogen Ion; LPA(15:0/0:0); NAD; NADH; PA(15:0/18:3(9Z,12Z,15Z)); Pentadecanoyl-CoA; Phosphate; TG(15:0/18:3(9Z,12Z,15Z)/20:3(8Z,11Z,14Z)); Water; alpha-Linolenoyl-CoA